# Glycerolipid metabolism - Pseudomonas aeruginosa c7447m
KEGG pathway paec00561
Organism: Pseudomonas aeruginosa c7447m (Prokaryotes > Bacteria > other Gammaproteobacteria > Pseudomonas)
The steps and any description are KEGG's general ones. This genome's genes are matched to them by orthology.
Class: Metabolism > Lipid metabolism

Acylglycerol degradation (module M00098, partly present)
1) Triacylglycerol => 1,2-Diacyl-sn-glycerol. Triacylglycerol + H2O <=> 1,2-Diacyl-sn-glycerol + Fatty acid (R02250, EC 3.1.1.3). Catalysed by triacylglycerol lipase: lip (M802_2961), lip (M802_4979).
2) 1,2-Diacyl-sn-glycerol => 1-Acylglycerol. 1,2-Diacyl-sn-glycerol + H2O <=> 1-Acylglycerol + Fatty acid (R02687, EC 3.1.1.3). Catalysed by triacylglycerol lipase: lip.
3) 1-Acylglycerol => Glycerol. Reaction R01351. No gene is listed for this step.

Further reactions
* sn-Glycerol 3-phosphate => 1-Acyl-sn-glycerol 3-phosphate. sn-Glycerol 3-phosphate + Acyl-CoA <=> 1-Acyl-sn-glycerol 3-phosphate + CoA (R00851, EC 2.3.1.15). Catalysed by glycerol-3-phosphate O-acyltransferase: plsB (M802_3794).
* 1-Acyl-sn-glycerol 3-phosphate => Phosphatidate. Phosphatidate + CoA <=> 1-Acyl-sn-glycerol 3-phosphate + Acyl-CoA (R02241, EC 2.3.1.51). Catalysed by 1-acyl-sn-glycerol-3-phosphate acyltransferase: M802_5.
* Glycerol => sn-Glycerol 3-phosphate. ATP + Glycerol <=> ADP + sn-Glycerol 3-phosphate (R00847, EC 2.7.1.30). Catalysed by glycerol kinase: M802_1526, glpK (M802_3700), glpK (M802_3703).
* Acyl phosphate + sn-Glycerol 3-phosphate => 1-Acyl-sn-glycerol 3-phosphate. Acyl phosphate + sn-Glycerol 3-phosphate <=> 1-Acyl-sn-glycerol 3-phosphate + Orthophosphate (R12241, EC 2.3.1.275). Catalysed by acyl phosphate:glycerol-3-phosphate acyltransferase: plsY (M802_594).
* 1,2-Diacyl-sn-glycerol => Phosphatidate. ATP + 1,2-Diacyl-sn-glycerol <=> ADP + Phosphatidate (R02240, EC 2.7.1.107). Catalysed by diacylglycerol kinase (ATP): M802_3724.
* 1,2-Diacyl-sn-glycerol => 1,2-Diacyl-3-alpha-D-glucosyl-sn-glycerol. UDP-glucose + 1,2-Diacyl-sn-glycerol <=> UDP + 1,2-Diacyl-3-alpha-D-glucosyl-sn-glycerol (R10850, EC 2.4.1.337). Catalysed by 1,2-diacylglycerol 3-alpha-glucosyltransferase/glucuronosyltransferase: M802_3327.
* D-Glyceraldehyde <=> D-Glycerate. D-Glyceraldehyde + NAD+ + H2O <=> D-Glycerate + NADH + H+ (R01752, EC 1.2.1.3). Catalysed by aldehyde dehydrogenase (NAD+): M802_5067.
* D-Glycerate => 2-Phospho-D-glycerate. D-Glycerate + ATP <=> 2-Phospho-D-glycerate + ADP (R08572, EC 2.7.1.165). Catalysed by glycerate 2-kinase: M802_1086; glycerate 2-kinase: M802_1538.
* Glycerol <=> D-Glyceraldehyde. Glycerol + NADP+ <=> D-Glyceraldehyde + NADPH + H+ (R01041, EC 1.1.1.2). Catalysed by alcohol dehydrogenase (NADP+): M802_2345.
* Acyl-[acyl-carrier protein] => Acyl phosphate. Acyl-[acyl-carrier protein] + Orthophosphate <=> Acyl phosphate + Acyl-carrier protein (R12240, EC 2.3.1.274). Catalysed by phosphate acyltransferase: plsX (M802_3071).

Compounds on the reference map, across all species
UDP-glucose; Acyl-CoA; sn-Glycerol 3-phosphate; D-Glucose 1-phosphate; Glycerone phosphate; Glycerol; Fatty acid; Acyl-[acyl-carrier protein]; Glycerone; 3-Phospho-D-glycerate; D-Glycerate; Phosphatidate; Triacylglycerol; D-Glyceraldehyde; 2-Phospho-D-glycerate; 1,2-Diacyl-sn-glycerol; 1-Acyl-sn-glycerol 3-phosphate; 3-Hydroxypropanal; 1-Acylglycerol; Acyl phosphate; Propane-1,3-diol; 1,2-Diacyl-3-beta-D-galactosyl-sn-glycerol; 3-D-Glucosyl-1,2-diacylglycerol; 2-Acyl-3-O-(beta-D-galactosyl)-sn-glycerol; 1,2-Diacyl-3-[3-(alpha-D-N-acetylneuraminyl)-beta-D-galactosyl]-sn-glycerol; 3-beta-D-Galactosyl-sn-glycerol; Digalactosyl-diacylglycerol; Acyl1-monogalactosyl-diacylglycerol; Diglucosyldiacylglycerol; Glycerophosphoglycoglycerolipid; Lipoteichoic acid; 1,2-Diacyl-3-alpha-D-glucosyl-sn-glycerol; alpha-Kojibiosyldiacylglycerol; UDP-6-sulfoquinovose; Sulfoquinovosyldiacylglycerol; Glycerophosphoglycoglycerolipid; Lipoteichoic acid; 1,2-Diacyl-3-O-[beta-D-galactosyl-(1->6)-beta-D-galactosyl]-sn-glycerol

Related pathways
* Glycolysis / Gluconeogenesis; Fatty acid degradation; Glycerophospholipid metabolism
